Folate Metabolism in Peptoniphilus duerdenii ATCC BAA 1640
Subsystem of EMBL GEMs Peptoniphilus duerdenii ATCC BAA 1640, a genome-scale metabolic model of Peptoniphilus duerdenii ATCC BAA 1640. It holds 4 reactions and 3 genes.
The model file names no subsystems; reactions are grouped by the subsystem or pathway that their identifiers have in BiGG, VMH, KEGG or MetaCyc, so a group may be only a fragment of its pathway.

- 7,8-Dihydrofolate + NADP+ ⇌ NADPH + Folate in the cytosol. Dihydrofolate reductase, no gene assigned.
- ATP + Formate + 5,6,7,8-Tetrahydrofolate → 10-Formyltetrahydrofolate + ADP + Phosphate in the cytosol. Formate-tetrahydrofolate ligase (EC 6.3.4.3), encoded by WP_008901607.1 or WP_008902287.1.
- H2O + 5,10-Methenyltetrahydrofolate ⇌ 10-Formyltetrahydrofolate + H+ in the cytosol. Methenyltetrahydrofolate cyclohydrolase (EC 3.5.4.9), encoded by WP_008901607.1 or WP_008901608.1 or WP_008902287.1.
- 5,10-Methylenetetrahydrofolate + NADP+ ⇌ 5,10-Methenyltetrahydrofolate + NADPH in the cytosol. Methylenetetrahydrofolate dehydrogenase (NADP) (EC 1.5.1.5), encoded by WP_008902287.1.